# Cardiolipin Biosynthesis CL(20:4(5Z,8Z,11Z,14Z)/18:1(11Z)/22:6(4Z,7Z,10Z,13Z,16Z,19Z)/20:4(5Z,8Z,11Z,14Z)) (SMP0029655, PW030532)

Organism: Homo sapiens
Category: Metabolic

## Description
Cardiolipin (CL) is an important component of the inner mitochondrial membrane where it constitutes about 20% of the total lipid composition. It is essential for the optimal function of numerous enzymes that are involved in mitochondrial energy metabolism. (Wikipedia) Cardiolipin biosynthesis occurs mainly in the mitochondria, but there also exists an alternative synthesis route for CDP-diacylglycerol that takes place in the endoplasmic reticulum. This second route may supplement this pathway. All membrane-localized enzymes are coloured dark green in the image. First, dihydroxyacetone phosphate (or glycerone phosphate) from glycolysis is used by the cytosolic enzyme glycerol-3-phosphate dehydrogenase [NAD(+)] to synthesize sn-glycerol 3-phosphate. Second, the mitochondrial outer membrane enzyme glycerol-3-phosphate acyltransferase esterifies an acyl-group to the sn-1 position of sn-glycerol 3-phosphate to form 1-acyl-sn-glycerol 3-phosphate (lysophosphatidic acid or LPA). Third, the enzyme 1-acyl-sn-glycerol-3-phosphate acyltransferase converts LPA into phosphatidic acid (PA or 1,2-diacyl-sn-glycerol 3-phosphate) by esterifying an acyl-group to the sn-2 position of the glycerol backbone. PA is then transferred to the inner mitochondrial membrane to continue cardiolipin synthesis. Fourth, magnesium-dependent phosphatidate cytidylyltransferase catalyzes the conversion of PA into CDP-diacylglycerol. Fifth, CDP-diacylglycerol--glycerol-3-phosphate 3-phosphatidyltransferase synthesizes phosphatidylglycerophosphate (PGP). Sixth, phosphatidylglycerophosphatase and protein-tyrosine phosphatase dephosphorylates PGP to form phosphatidylglycerol (PG). Last, cardiolipin synthase catalyzes the synthesis of cardiolipin by transferring a phosphatidyl group from a second CDP-diacylglycerol to PG. It requires a divalent metal cation cofactor.

## Reactions and transport
1. NADH + Dihydroxyacetone phosphate + Hydrogen Ion => NAD + Glycerol 3-phosphate; catalysed by Glycerol-3-phosphate dehydrogenase [NAD(+)], cytoplasmic (GPD1)
2. Arachidonyl-CoA + Glycerol 3-phosphate => Coenzyme A + LPA(20:4(5Z,8Z,11Z,14Z)/0:0); catalysed by Glycerol-3-phosphate acyltransferase 1, mitochondrial (GPAM)
3. LPA(20:4(5Z,8Z,11Z,14Z)/0:0) + cis-Vaccenoyl-CoA => Coenzyme A + PA(20:4(5Z,8Z,11Z,14Z)/18:1(11Z)); catalysed by 1-acyl-sn-glycerol-3-phosphate acyltransferase epsilon (AGPAT5)
4. Cytidine triphosphate + PA(20:4(5Z,8Z,11Z,14Z)/18:1(11Z)) => CDP-DG(20:4(5Z,8Z,11Z,14Z)/18:1(11Z)) + Pyrophosphate; catalysed by Phosphatidate cytidylyltransferase 2 (CDS2); EC 2.7.7.41
5. CDP-DG(20:4(5Z,8Z,11Z,14Z)/18:1(11Z)) + Glycerol 3-phosphate => Cytidine monophosphate + PGP(20:4(5Z,8Z,11Z,14Z)/18:1(11Z)); catalysed by CDP-diacylglycerol--glycerol-3-phosphate 3-phosphatidyltransferase, mitochondrial (PGS1); EC 2.7.8.5
6. Water + PGP(20:4(5Z,8Z,11Z,14Z)/18:1(11Z)) => Phosphate + PG(20:4(5Z,8Z,11Z,14Z)/18:1(11Z)); catalysed by Phosphatidylglycerophosphatase and protein-tyrosine phosphatase 1 (PTPMT1)
7. CDP-DG(22:6(4Z,7Z,10Z,13Z,16Z,19Z)/20:4(5Z,8Z,11Z,14Z)) + PG(20:4(5Z,8Z,11Z,14Z)/18:1(11Z)) => Cytidine monophosphate + CL(20:4(5Z,8Z,11Z,14Z)/18:1(11Z)/22:6(4Z,7Z,10Z,13Z,16Z,19Z)/20:4(5Z,8Z,11Z,14Z)); catalysed by Cardiolipin synthase (CRLS1)

## Linked pathways
Glycolysis via Dihydroxyacetone phosphate

## Proteins
Phosphatidate cytidylyltransferase 2 (CDS2, O95674); Cardiolipin synthase (CRLS1, Q9UJA2); CDP-diacylglycerol--glycerol-3-phosphate 3-phosphatidyltransferase, mitochondrial (PGS1, Q32NB8); Glycerol-3-phosphate acyltransferase 1, mitochondrial (GPAM, Q9HCL2); Glycerol-3-phosphate dehydrogenase [NAD(+)], cytoplasmic (GPD1, P21695); Phosphatidylglycerophosphatase and protein-tyrosine phosphatase 1 (PTPMT1, Q8WUK0); 1-acyl-sn-glycerol-3-phosphate acyltransferase epsilon (AGPAT5, Q9NUQ2)

## Metabolites
Arachidonyl-CoA; CDP-DG(20:4(5Z,8Z,11Z,14Z)/18:1(11Z)); CDP-DG(22:6(4Z,7Z,10Z,13Z,16Z,19Z)/20:4(5Z,8Z,11Z,14Z)); CL(20:4(5Z,8Z,11Z,14Z)/18:1(11Z)/22:6(4Z,7Z,10Z,13Z,16Z,19Z)/20:4(5Z,8Z,11Z,14Z)); Coenzyme A; Cytidine monophosphate; Cytidine triphosphate; Dihydroxyacetone phosphate; Glycerol 3-phosphate; Hydrogen Ion; LPA(20:4(5Z,8Z,11Z,14Z)/0:0); NAD; NADH; PA(20:4(5Z,8Z,11Z,14Z)/18:1(11Z)); PG(20:4(5Z,8Z,11Z,14Z)/18:1(11Z)); PGP(20:4(5Z,8Z,11Z,14Z)/18:1(11Z)); Phosphate; Pyrophosphate; Water; cis-Vaccenoyl-CoA

## References
PMID 16678169, PMID 21173190, PMID 22409430, PMID 18238778, PMID 16460752, PMID 24549054, PMID 7772607, PMID 14702039, PMID 17974005